# Lysine degradation - Mucilaginibacter sp. PAMC 26640
KEGG pathway mup00310
Organism: Mucilaginibacter sp. PAMC 26640 (Prokaryotes > Bacteria > Bacteroidota > Mucilaginibacter)
Genes are placed on KEGG's reference pathway by orthology. The organism may not use every step.
Class: Metabolism > Amino acid metabolism

[Reactions]
- 5-Oxopentanoate <=> Glutarate. 5-Oxopentanoate + NAD+ + H2O <=> Glutarate + NADH + H+ (R02401, EC 1.2.1.20). Catalysed by succinate-semialdehyde dehydrogenase / glutarate-semialdehyde dehydrogenase: A0256_00625, A0256_01330.
- Glutaryl-CoA => Crotonoyl-CoA. Glutaryl-CoA + Electron-transferring flavoprotein <=> Crotonoyl-CoA + Reduced electron-transferring flavoprotein + CO2 (R02488, EC 1.3.8.6). Catalysed by glutaryl-CoA dehydrogenase: A0256_15820.
- Acetoacetyl-CoA => Acetyl-CoA. 2 Acetyl-CoA <=> CoA + Acetoacetyl-CoA (R00238, EC 2.3.1.9). Catalysed by acetyl-CoA C-acetyltransferase: A0256_17840.
- L-2-Aminoadipate 6-semialdehyde <=> L-2-Aminoadipate (R13037). Catalysed by L-aminoadipate-semialdehyde dehydrogenase: A0256_08040.
- [Dihydrolipoyllysine-residue succinyltransferase] S-glutaryldihydrolipoyllysine => Glutaryl-CoA. Glutaryl-CoA + Enzyme N6-(dihydrolipoyl)lysine <=> CoA + [Dihydrolipoyllysine-residue succinyltransferase] S-glutaryldihydrolipoyllysine (R02571, EC 2.3.1.61). Catalysed by 2-oxoglutarate dehydrogenase E2 component (dihydrolipoamide succinyltransferase): A0256_19245, A0256_24330.
- Enzyme N6-(dihydrolipoyl)lysine => Enzyme N6-(lipoyl)lysine. Enzyme N6-(dihydrolipoyl)lysine + NAD+ <=> Enzyme N6-(lipoyl)lysine + NADH + H+ (R07618, EC 1.8.1.4). Catalysed by dihydrolipoyl dehydrogenase: A0256_10215, A0256_18430.
